# Cardiolipin Biosynthesis CL(8:0/16:0/i-22:0/i-24:0) (SMP0684640)

Organism: Rattus norvegicus
Category: Metabolite Pathway / Metabolic
Propagated by homology from SMP0234621

## Summary
Cardiolipin (CL) is an important component of the inner mitochondrial membrane where it constitutes about 20% of the total lipid composition. It is essential for the optimal function of numerous enzymes that are involved in mitochondrial energy metabolism (Wikipedia). Cardiolipin biosynthesis occurs mainly in the mitochondria, but there also exists an alternative synthesis route for CDP-diacylglycerol that takes place in the endoplasmic reticulum. This second route may supplement this pathway. All membrane-localized enzymes are coloured dark green in the image. First, dihydroxyacetone phosphate (or glycerone phosphate) from glycolysis is used by the cytosolic enzyme glycerol-3-phosphate dehydrogenase [NAD(+)] to synthesize sn-glycerol 3-phosphate. Second, the mitochondrial outer membrane enzyme glycerol-3-phosphate acyltransferase esterifies an acyl-group to the sn-1 position of sn-glycerol 3-phosphate to form 1-acyl-sn-glycerol 3-phosphate (lysophosphatidic acid or LPA). Third, the enzyme 1-acyl-sn-glycerol-3-phosphate acyltransferase converts LPA into phosphatidic acid (PA or 1,2-diacyl-sn-glycerol 3-phosphate) by esterifying an acyl-group to the sn-2 position of the glycerol backbone. PA is then transferred to the inner mitochondrial membrane to continue cardiolipin synthesis. Fourth, magnesium-dependent phosphatidate cytidylyltransferase catalyzes the conversion of PA into CDP-diacylglycerol. Fifth, CDP-diacylglycerol--glycerol-3-phosphate 3-phosphatidyltransferase synthesizes phosphatidylglycerophosphate (PGP). Sixth, phosphatidylglycerophosphatase and protein-tyrosine phosphatase dephosphorylates PGP to form phosphatidylglycerol (PG). Last, cardiolipin synthase catalyzes the synthesis of cardiolipin by transferring a phosphatidyl group from a second CDP-diacylglycerol to PG. It requires a divalent metal cation cofactor.

## References
PMID 15057822, PMID 22673903, PMID 15489334, PMID 15632090